Metabolic pathways - Micrococcus yunnanensis (part 1 of 6)
KEGG pathway myu01100
Organism: Micrococcus yunnanensis (Prokaryotes > Bacteria > Actinomycetota > Micrococcus)
Projected from a reference pathway through KEGG orthologs, so not all of it need apply to this organism.
Only part of this genome's gene assignments is listed here.
Class: Pathway map

beta-Oxidation (module M00087, complete in this genome)
1. Palmitoyl-CoA <=> trans-Hexadec-2-enoyl-CoA. Palmitoyl-CoA + FAD <=> trans-Hexadec-2-enoyl-CoA + FADH2 (R01279, EC 1.3.3.6). Catalysed by acyl-CoA oxidase: M8233_05540.
2. trans-Hexadec-2-enoyl-CoA <=> (S)-3-Hydroxyhexadecanoyl-CoA. (S)-3-Hydroxyhexadecanoyl-CoA <=> trans-Hexadec-2-enoyl-CoA + H2O (R04738, EC 4.2.1.17). Catalysed by enoyl-CoA hydratase: M8233_01220; 3-hydroxyacyl-CoA dehydrogenase / enoyl-CoA hydratase / 3-hydroxybutyryl-CoA epimerase: M8233_09860.
3. (S)-3-Hydroxyhexadecanoyl-CoA <=> 3-Oxopalmitoyl-CoA. (S)-3-Hydroxyhexadecanoyl-CoA + NAD+ <=> 3-Oxopalmitoyl-CoA + NADH + H+ (R04737, EC 1.1.1.35). Catalysed by 3-hydroxyacyl-CoA dehydrogenase / enoyl-CoA hydratase / 3-hydroxybutyryl-CoA epimerase: M8233_09860.
4. 3-Oxopalmitoyl-CoA <=> Tetradecanoyl-CoA + Acetyl-CoA. Tetradecanoyl-CoA + Acetyl-CoA <=> CoA + 3-Oxopalmitoyl-CoA (R03991, EC 2.3.1.16). Catalysed by acetyl-CoA acyltransferase: M8233_09270.
5. Tetradecanoyl-CoA <=> trans-Tetradec-2-enoyl-CoA. Tetradecanoyl-CoA + FAD <=> trans-Tetradec-2-enoyl-CoA + FADH2 (R03990, EC 1.3.3.6). Catalysed by acyl-CoA oxidase: M8233_05540.
6. trans-Tetradec-2-enoyl-CoA <=> (S)-3-Hydroxytetradecanoyl-CoA. (S)-3-Hydroxytetradecanoyl-CoA <=> trans-Tetradec-2-enoyl-CoA + H2O (R04740, EC 4.2.1.17). Catalysed by enoyl-CoA hydratase: M8233_01220; 3-hydroxyacyl-CoA dehydrogenase / enoyl-CoA hydratase / 3-hydroxybutyryl-CoA epimerase: M8233_09860.
7. (S)-3-Hydroxytetradecanoyl-CoA <=> 3-Oxotetradecanoyl-CoA. (S)-3-Hydroxytetradecanoyl-CoA + NAD+ <=> 3-Oxotetradecanoyl-CoA + NADH (R04739, EC 1.1.1.35). Catalysed by 3-hydroxyacyl-CoA dehydrogenase / enoyl-CoA hydratase / 3-hydroxybutyryl-CoA epimerase: M8233_09860.
8. 3-Oxotetradecanoyl-CoA <=> Lauroyl-CoA + Acetyl-CoA. Lauroyl-CoA + Acetyl-CoA <=> CoA + 3-Oxotetradecanoyl-CoA (R03858, EC 2.3.1.16). Catalysed by acetyl-CoA acyltransferase: M8233_09270.
9. Lauroyl-CoA <=> 2-trans-Dodecenoyl-CoA. Lauroyl-CoA + FAD <=> 2-trans-Dodecenoyl-CoA + FADH2 (R03857, EC 1.3.3.6). Catalysed by acyl-CoA oxidase: M8233_05540.
10. 2-trans-Dodecenoyl-CoA <=> (S)-3-Hydroxydodecanoyl-CoA. (S)-3-Hydroxydodecanoyl-CoA <=> 2-trans-Dodecenoyl-CoA + H2O (R04170, EC 4.2.1.17). Catalysed by enoyl-CoA hydratase: M8233_01220; 3-hydroxyacyl-CoA dehydrogenase / enoyl-CoA hydratase / 3-hydroxybutyryl-CoA epimerase: M8233_09860.
11. (S)-3-Hydroxydodecanoyl-CoA <=> 3-Oxododecanoyl-CoA. (S)-3-Hydroxydodecanoyl-CoA + NAD+ <=> 3-Oxododecanoyl-CoA + NADH + H+ (R04741, EC 1.1.1.35). Catalysed by 3-hydroxyacyl-CoA dehydrogenase / enoyl-CoA hydratase / 3-hydroxybutyryl-CoA epimerase: M8233_09860.
12. 3-Oxododecanoyl-CoA <=> Decanoyl-CoA + Acetyl-CoA. Decanoyl-CoA + Acetyl-CoA <=> CoA + 3-Oxododecanoyl-CoA (R04742, EC 2.3.1.16). Catalysed by acetyl-CoA acyltransferase: M8233_09270.
13. Decanoyl-CoA <=> trans-Dec-2-enoyl-CoA. Decanoyl-CoA + FAD <=> trans-Dec-2-enoyl-CoA + FADH2 (R04754, EC 1.3.3.6). Catalysed by acyl-CoA oxidase: M8233_05540.
14. trans-Dec-2-enoyl-CoA <=> (S)-Hydroxydecanoyl-CoA. (S)-Hydroxydecanoyl-CoA <=> trans-Dec-2-enoyl-CoA + H2O (R04744, EC 4.2.1.17). Catalysed by enoyl-CoA hydratase: M8233_01220; 3-hydroxyacyl-CoA dehydrogenase / enoyl-CoA hydratase / 3-hydroxybutyryl-CoA epimerase: M8233_09860.
15. (S)-Hydroxydecanoyl-CoA <=> 3-Oxodecanoyl-CoA. Reaction R04743.
16. 3-Oxodecanoyl-CoA <=> Octanoyl-CoA + Acetyl-CoA. Octanoyl-CoA + Acetyl-CoA <=> CoA + 3-Oxodecanoyl-CoA (R03778, EC 2.3.1.16). Catalysed by acetyl-CoA acyltransferase: M8233_09270.
17. Octanoyl-CoA <=> trans-Oct-2-enoyl-CoA. Octanoyl-CoA + FAD <=> trans-Oct-2-enoyl-CoA + FADH2 (R03777, EC 1.3.3.6). Catalysed by acyl-CoA oxidase: M8233_05540.
18. trans-Oct-2-enoyl-CoA <=> (S)-3-Hydroxyoctanoyl-CoA. (S)-3-Hydroxyoctanoyl-CoA <=> trans-Oct-2-enoyl-CoA + H2O (R04746, EC 4.2.1.17). Catalysed by enoyl-CoA hydratase: M8233_01220; 3-hydroxyacyl-CoA dehydrogenase / enoyl-CoA hydratase / 3-hydroxybutyryl-CoA epimerase: M8233_09860.
19. (S)-3-Hydroxyoctanoyl-CoA <=> 3-Oxooctanoyl-CoA. (S)-3-Hydroxyoctanoyl-CoA + NAD+ <=> 3-Oxooctanoyl-CoA + NADH + H+ (R04745, EC 1.1.1.35). Catalysed by 3-hydroxyacyl-CoA dehydrogenase / enoyl-CoA hydratase / 3-hydroxybutyryl-CoA epimerase: M8233_09860.
20. 3-Oxooctanoyl-CoA <=> Hexanoyl-CoA + Acetyl-CoA. Hexanoyl-CoA + Acetyl-CoA <=> CoA + 3-Oxooctanoyl-CoA (R04747, EC 2.3.1.16). Catalysed by acetyl-CoA acyltransferase: M8233_09270.
21. Hexanoyl-CoA <=> trans-Hex-2-enoyl-CoA. Hexanoyl-CoA + FAD <=> trans-Hex-2-enoyl-CoA + FADH2 (R04751, EC 1.3.3.6). Catalysed by acyl-CoA oxidase: M8233_05540.
22. trans-Hex-2-enoyl-CoA <=> (S)-Hydroxyhexanoyl-CoA. (S)-Hydroxyhexanoyl-CoA <=> trans-Hex-2-enoyl-CoA + H2O (R04749, EC 4.2.1.17). Catalysed by enoyl-CoA hydratase: M8233_01220; 3-hydroxyacyl-CoA dehydrogenase / enoyl-CoA hydratase / 3-hydroxybutyryl-CoA epimerase: M8233_09860.
23. (S)-Hydroxyhexanoyl-CoA <=> 3-Oxohexanoyl-CoA. (S)-Hydroxyhexanoyl-CoA + NAD+ <=> 3-Oxohexanoyl-CoA + NADH + H+ (R04748, EC 1.1.1.35). Catalysed by 3-hydroxyacyl-CoA dehydrogenase / enoyl-CoA hydratase / 3-hydroxybutyryl-CoA epimerase: M8233_09860.
24. 3-Oxohexanoyl-CoA <=> Butanoyl-CoA + Acetyl-CoA. Acetyl-CoA + Butanoyl-CoA <=> CoA + 3-Oxohexanoyl-CoA (R01177, EC 2.3.1.16, 2.3.1.9). Catalysed by acetyl-CoA C-acetyltransferase: M8233_01435, M8233_03530, M8233_05550, M8233_09270, M8233_09865.
25. Butanoyl-CoA <=> Crotonoyl-CoA. Butanoyl-CoA + FAD <=> FADH2 + Crotonoyl-CoA (R01175, EC 1.3.3.6). Catalysed by acyl-CoA oxidase: M8233_05540.
26. Crotonoyl-CoA <=> (S)-3-Hydroxybutanoyl-CoA. (S)-3-Hydroxybutanoyl-CoA <=> Crotonoyl-CoA + H2O (R03026, EC 4.2.1.17). Catalysed by enoyl-CoA hydratase: M8233_01220; 3-hydroxyacyl-CoA dehydrogenase / enoyl-CoA hydratase / 3-hydroxybutyryl-CoA epimerase: M8233_09860.
27. (S)-3-Hydroxybutanoyl-CoA <=> Acetoacetyl-CoA. (S)-3-Hydroxybutanoyl-CoA + NAD+ <=> Acetoacetyl-CoA + NADH + H+ (R01975, EC 1.1.1.35). Catalysed by 3-hydroxyacyl-CoA dehydrogenase / enoyl-CoA hydratase / 3-hydroxybutyryl-CoA epimerase: M8233_09860.
28. Acetoacetyl-CoA <=> Acetyl-CoA. 2 Acetyl-CoA <=> CoA + Acetoacetyl-CoA (R00238, EC 2.3.1.16, 2.3.1.9). Catalysed by acetyl-CoA C-acetyltransferase: M8233_01435, M8233_03530, M8233_05550, M8233_09270, M8233_09865.

Citrate cycle (TCA cycle, Krebs cycle) (module M00009, complete in this genome)
1. Acetyl-CoA + Oxaloacetate <=> Citrate. Citrate + CoA <=> Acetyl-CoA + H2O + Oxaloacetate (R00351, EC 2.3.3.1, 2.3.3.5). Catalysed by citrate synthase: M8233_06800, M8233_07405.
2. Citrate <=> Isocitrate. Citrate <=> cis-Aconitate + H2O (R01325, EC 4.2.1.3). Catalysed by aconitate hydratase: acnA (M8233_06245). Then: Isocitrate <=> cis-Aconitate + H2O (R01900, EC 4.2.1.3). Catalysed by aconitate hydratase: acnA. Alternatively: Citrate <=> Isocitrate (R01324, EC 4.2.1.3). Catalysed by aconitate hydratase: acnA.
3. Isocitrate <=> 2-Oxoglutarate. Isocitrate + NADP+ <=> Oxalosuccinate + NADPH + H+ (R01899, EC 1.1.1.42). Catalysed by isocitrate dehydrogenase: M8233_02045. Then: Oxalosuccinate <=> 2-Oxoglutarate + CO2 (R00268, EC 1.1.1.42). Catalysed by isocitrate dehydrogenase: M8233_02045. Alternatively: Isocitrate + NADP+ <=> 2-Oxoglutarate + CO2 + NADPH + H+ (R00267, EC 1.1.1.42). Catalysed by isocitrate dehydrogenase: M8233_02045.
4. 2-Oxoglutarate + Enzyme N6-(lipoyl)lysine => [Dihydrolipoyllysine-residue succinyltransferase] S-succinyldihydrolipoyllysine. 2-Oxoglutarate + Thiamin diphosphate <=> 3-Carboxy-1-hydroxypropyl-ThPP + CO2 (R00621, EC 1.2.4.2). Catalysed by multifunctional 2-oxoglutarate metabolism enzyme: M8233_03595. Then: 3-Carboxy-1-hydroxypropyl-ThPP + Enzyme N6-(lipoyl)lysine <=> [Dihydrolipoyllysine-residue succinyltransferase] S-succinyldihydrolipoyllysine + Thiamin diphosphate (R03316, EC 1.2.4.2). Catalysed by multifunctional 2-oxoglutarate metabolism enzyme: M8233_03595. Alternatively: 2-Oxoglutarate + Enzyme N6-(lipoyl)lysine <=> [Dihydrolipoyllysine-residue succinyltransferase] S-succinyldihydrolipoyllysine + CO2 (R01700, EC 1.2.4.2). Catalysed by multifunctional 2-oxoglutarate metabolism enzyme: M8233_03595.
5. [Dihydrolipoyllysine-residue succinyltransferase] S-succinyldihydrolipoyllysine => Succinyl-CoA + Enzyme N6-(dihydrolipoyl)lysine. Succinyl-CoA + Enzyme N6-(dihydrolipoyl)lysine <=> CoA + [Dihydrolipoyllysine-residue succinyltransferase] S-succinyldihydrolipoyllysine (R02570, EC 2.3.1.61). Catalysed by multifunctional 2-oxoglutarate metabolism enzyme: M8233_03595.
6. Enzyme N6-(dihydrolipoyl)lysine <=> Enzyme N6-(lipoyl)lysine. Enzyme N6-(dihydrolipoyl)lysine + NAD+ <=> Enzyme N6-(lipoyl)lysine + NADH + H+ (R07618, EC 1.8.1.4). Catalysed by dihydrolipoyl dehydrogenase: lpdA (M8233_06385).
7. Succinyl-CoA <=> Succinate. ATP + Succinate + CoA <=> ADP + Orthophosphate + Succinyl-CoA (R00405, EC 6.2.1.5). Catalysed by succinyl-CoA synthetase alpha subunit: sucD (M8233_01895); succinyl-CoA synthetase beta subunit: sucC (M8233_01890). Alternatively: Succinyl-CoA + Acetate <=> Acetyl-CoA + Succinate (R10343, EC 2.8.3.18). Catalysed by succinyl-CoA:acetate CoA-transferase: M8233_07590.
8. Succinate <=> Fumarate. Quinone + Succinate <=> Hydroquinone + Fumarate (R02164, EC 1.3.5.1). Catalysed by succinate dehydrogenase flavoprotein subunit: sdhA (M8233_02190); succinate dehydrogenase iron-sulfur subunit: M8233_02185; succinate dehydrogenase cytochrome b subunit: sdhC (M8233_02200); succinate dehydrogenase membrane anchor subunit: M8233_02195.
9. Fumarate <=> (S)-Malate. (S)-Malate <=> Fumarate + H2O (R01082, EC 4.2.1.2). Catalysed by fumarate hydratase, class II: M8233_02360.
10. (S)-Malate <=> Oxaloacetate. (S)-Malate + NAD+ <=> Oxaloacetate + NADH + H+ (R00342, EC 1.1.1.37). Catalysed by malate dehydrogenase: M8233_00195. Alternatively: (S)-Malate + Quinone <=> Oxaloacetate + Hydroquinone (R00361, EC 1.1.5.4). Catalysed by malate dehydrogenase (quinone): M8233_03950.

Tetrahydrofolate biosynthesis, GTP => THF (module M00126, complete in this genome)
1. GTP <=> Formamidopyrimidine nucleoside triphosphate. GTP + H2O <=> Formamidopyrimidine nucleoside triphosphate (R00428, EC 3.5.4.16). Catalysed by GTP cyclohydrolase IA: folE (M8233_00345).
2. Formamidopyrimidine nucleoside triphosphate <=> 2,5-Diaminopyrimidine nucleoside triphosphate. Formamidopyrimidine nucleoside triphosphate + H2O <=> 2,5-Diaminopyrimidine nucleoside triphosphate + Formate (R05046, EC 3.5.4.16). Catalysed by GTP cyclohydrolase IA: folE.
3. 2,5-Diaminopyrimidine nucleoside triphosphate <=> 2,5-Diamino-6-(5'-triphosphoryl-3',4'-trihydroxy-2'-oxopentyl)-amino-4-oxopyrimidine (R05048, EC 3.5.4.16). Catalysed by GTP cyclohydrolase IA: folE.
4. 2,5-Diamino-6-(5'-triphosphoryl-3',4'-trihydroxy-2'-oxopentyl)-amino-4-oxopyrimidine <=> 7,8-Dihydroneopterin 3'-triphosphate. 7,8-Dihydroneopterin 3'-triphosphate + H2O <=> 2,5-Diamino-6-(5'-triphosphoryl-3',4'-trihydroxy-2'-oxopentyl)-amino-4-oxopyrimidine (R04639, EC 3.5.4.16). Catalysed by GTP cyclohydrolase IA: folE.
5. 7,8-Dihydroneopterin 3'-triphosphate <=> Dihydroneopterin phosphate. Reaction R04638.
6. Dihydroneopterin phosphate <=> 7,8-Dihydroneopterin. Reaction R04621.
Alternative to steps 5-6: 7,8-Dihydroneopterin 3'-triphosphate <=> 7,8-Dihydroneopterin. 7,8-Dihydroneopterin 3'-triphosphate + 3 H2O <=> 7,8-Dihydroneopterin + 3 Orthophosphate (R04620, EC 3.1.3.1). Catalysed by alkaline phosphatase D: M8233_07515, M8233_09400.
7. 7,8-Dihydroneopterin <=> 6-(Hydroxymethyl)-7,8-dihydropterin. 7,8-Dihydroneopterin <=> Glycolaldehyde + 6-(Hydroxymethyl)-7,8-dihydropterin (R03504, EC 4.1.2.25). Catalysed by 7,8-dihydroneopterin aldolase/epimerase/oxygenase: folB (M8233_00355).
8. 6-(Hydroxymethyl)-7,8-dihydropterin <=> 6-Hydroxymethyl-7,8-dihydropterin diphosphate. ATP + 6-(Hydroxymethyl)-7,8-dihydropterin <=> AMP + 6-Hydroxymethyl-7,8-dihydropterin diphosphate (R03503, EC 2.7.6.3). Catalysed by 2-amino-4-hydroxy-6-hydroxymethyldihydropteridine diphosphokinase: folK (M8233_00360).
9. From the product of step 7: 6-(Hydroxymethyl)-7,8-dihydropterin <=> Dihydropteroate. 6-(Hydroxymethyl)-7,8-dihydropterin + 4-Aminobenzoate <=> Dihydropteroate + H2O (R03066, EC 2.5.1.15). Catalysed by dihydropteroate synthase: folP (M8233_00350), folP (M8233_07110).
10. From the product of step 8: 6-Hydroxymethyl-7,8-dihydropterin diphosphate <=> Dihydropteroate. 6-Hydroxymethyl-7,8-dihydropterin diphosphate + 4-Aminobenzoate <=> Diphosphate + Dihydropteroate (R03067, EC 2.5.1.15). Catalysed by dihydropteroate synthase: folP.
11. Dihydropteroate <=> Dihydrofolate. ATP + Dihydropteroate + L-Glutamate <=> ADP + Orthophosphate + Dihydrofolate (R02237, EC 6.3.2.12, 6.3.2.17). Catalysed by dihydrofolate synthase / folylpolyglutamate synthase: M8233_04695.
12. Dihydrofolate <=> Tetrahydrofolate. Tetrahydrofolate + NAD+ <=> Dihydrofolate + NADH + H+ (R00936, EC 1.5.1.3). Catalysed by dihydrofolate reductase: M8233_08355. Alternatively: Tetrahydrofolate + NADP+ <=> Dihydrofolate + NADPH + H+ (R00939, EC 1.5.1.3). Catalysed by dihydrofolate reductase: M8233_08355.

Valine/isoleucine biosynthesis, pyruvate => valine / 2-oxobutanoate => isoleucine (module M00019, complete in this genome)
1. Pyruvate <=> (S)-2-Acetolactate. (S)-2-Acetolactate + CO2 <=> 2 Pyruvate (R00226, EC 2.2.1.6). Catalysed by acetolactate synthase I/II/III large subunit: M8233_01960, M8233_04000, M8233_10305; acetolactate synthase I/III small subunit: ilvN (M8233_04005).
2. (S)-2-Acetolactate <=> 3-Hydroxy-3-methyl-2-oxobutanoic acid (R05071, EC 1.1.1.86). Catalysed by ketol-acid reductoisomerase: ilvC (M8233_04010).
3. 3-Hydroxy-3-methyl-2-oxobutanoic acid => (R)-2,3-Dihydroxy-3-methylbutanoate. (R)-2,3-Dihydroxy-3-methylbutanoate + NADP+ <=> 3-Hydroxy-3-methyl-2-oxobutanoic acid + NADPH + H+ (R04440, EC 1.1.1.86). Catalysed by ketol-acid reductoisomerase: ilvC.
Alternative to steps 2-3: (S)-2-Acetolactate => (R)-2,3-Dihydroxy-3-methylbutanoate. (R)-2,3-Dihydroxy-3-methylbutanoate + NADP+ <=> (S)-2-Acetolactate + NADPH + H+ (R04439, EC 1.1.1.86). Catalysed by ketol-acid reductoisomerase: ilvC.
4. (R)-2,3-Dihydroxy-3-methylbutanoate <=> 3-Methyl-2-oxobutanoic acid. (R)-2,3-Dihydroxy-3-methylbutanoate <=> 3-Methyl-2-oxobutanoic acid + H2O (R04441, EC 4.2.1.9). Catalysed by dihydroxy-acid dehydratase: ilvD (M8233_03980).
5. 3-Methyl-2-oxobutanoic acid <=> L-Valine. L-Valine + 2-Oxoglutarate <=> 3-Methyl-2-oxobutanoic acid + L-Glutamate (R01214, EC 2.6.1.42). Catalysed by branched-chain amino acid aminotransferase: M8233_04035.
6. New starting compound: 2-Oxobutanoate <=> (S)-2-Aceto-2-hydroxybutanoate. Pyruvate + 2-Oxobutanoate <=> (S)-2-Aceto-2-hydroxybutanoate + CO2 (R08648, EC 2.2.1.6). Catalysed by acetolactate synthase I/II/III large subunit: M8233_01960, M8233_04000, M8233_10305; acetolactate synthase I/III small subunit: ilvN.
7. (S)-2-Aceto-2-hydroxybutanoate <=> (R)-3-Hydroxy-3-methyl-2-oxopentanoate (R05069, EC 1.1.1.86). Catalysed by ketol-acid reductoisomerase: ilvC.
8. (R)-3-Hydroxy-3-methyl-2-oxopentanoate => (R)-2,3-Dihydroxy-3-methylpentanoate. (R)-2,3-Dihydroxy-3-methylpentanoate + NADP+ <=> (R)-3-Hydroxy-3-methyl-2-oxopentanoate + NADPH + H+ (R05068, EC 1.1.1.86). Catalysed by ketol-acid reductoisomerase: ilvC.
9. (R)-2,3-Dihydroxy-3-methylpentanoate <=> (S)-3-Methyl-2-oxopentanoic acid. (R)-2,3-Dihydroxy-3-methylpentanoate <=> (S)-3-Methyl-2-oxopentanoic acid + H2O (R05070, EC 4.2.1.9). Catalysed by dihydroxy-acid dehydratase: ilvD.
10. (S)-3-Methyl-2-oxopentanoic acid <=> L-Isoleucine. L-Isoleucine + 2-Oxoglutarate <=> (S)-3-Methyl-2-oxopentanoic acid + L-Glutamate (R02199, EC 2.6.1.42). Catalysed by branched-chain amino acid aminotransferase: M8233_04035.

De novo purine biosynthesis, PRPP + glutamine => IMP (module M00048, complete in this genome)
1. 5-Phospho-alpha-D-ribose 1-diphosphate + L-Glutamine <=> 5-Phosphoribosylamine. 5-Phosphoribosylamine + Diphosphate + L-Glutamate <=> L-Glutamine + 5-Phospho-alpha-D-ribose 1-diphosphate + H2O (R01072, EC 2.4.2.14). Catalysed by amidophosphoribosyltransferase: purF (M8233_08840).
2. 5-Phosphoribosylamine <=> 5'-Phosphoribosylglycinamide. ATP + 5-Phosphoribosylamine + Glycine <=> ADP + Orthophosphate + 5'-Phosphoribosylglycinamide (R04144, EC 6.3.4.13). Catalysed by phosphoribosylamine---glycine ligase: purD (M8233_08795).
3. 5'-Phosphoribosylglycinamide <=> 5'-Phosphoribosyl-N-formylglycinamide. 10-Formyltetrahydrofolate + 5'-Phosphoribosylglycinamide <=> Tetrahydrofolate + 5'-Phosphoribosyl-N-formylglycinamide (R04325, EC 2.1.2.2). Catalysed by phosphoribosylglycinamide formyltransferase 1: purN (M8233_02025).
4. 5'-Phosphoribosyl-N-formylglycinamide <=> 2-(Formamido)-N1-(5'-phosphoribosyl)acetamidine. ATP + 5'-Phosphoribosyl-N-formylglycinamide + L-Glutamine + H2O <=> ADP + Orthophosphate + 2-(Formamido)-N1-(5'-phosphoribosyl)acetamidine + L-Glutamate (R04463, EC 6.3.5.3). Catalysed by phosphoribosylformylglycinamidine synthase subunit PurS: purS (M8233_01050); phosphoribosylformylglycinamidine synthase subunit PurQ / glutaminase: purQ (M8233_01045); phosphoribosylformylglycinamidine synthase subunit PurL: purL (M8233_01040).
5. 2-(Formamido)-N1-(5'-phosphoribosyl)acetamidine <=> Aminoimidazole ribotide. ATP + 2-(Formamido)-N1-(5'-phosphoribosyl)acetamidine <=> ADP + Orthophosphate + Aminoimidazole ribotide (R04208, EC 6.3.3.1). Catalysed by phosphoribosylformylglycinamidine cyclo-ligase: purM (M8233_08845).
6. Aminoimidazole ribotide <=> 5-Carboxyamino-1-(5-phospho-D-ribosyl)imidazole. ATP + Aminoimidazole ribotide + HCO3- <=> ADP + Orthophosphate + 5-Carboxyamino-1-(5-phospho-D-ribosyl)imidazole (R07404, EC 6.3.4.18). Catalysed by 5-(carboxyamino)imidazole ribonucleotide synthase: M8233_02395.
7. 5-Carboxyamino-1-(5-phospho-D-ribosyl)imidazole <=> 1-(5-Phospho-D-ribosyl)-5-amino-4-imidazolecarboxylate (R07405, EC 5.4.99.18). Catalysed by 5-(carboxyamino)imidazole ribonucleotide mutase: purE (M8233_02390).
8. 1-(5-Phospho-D-ribosyl)-5-amino-4-imidazolecarboxylate <=> 1-(5'-Phosphoribosyl)-5-amino-4-(N-succinocarboxamide)-imidazole. ATP + 1-(5-Phospho-D-ribosyl)-5-amino-4-imidazolecarboxylate + L-Aspartate <=> ADP + Orthophosphate + 1-(5'-Phosphoribosyl)-5-amino-4-(N-succinocarboxamide)-imidazole (R04591, EC 6.3.2.6). Catalysed by phosphoribosylaminoimidazole-succinocarboxamide synthase: M8233_08790.
9. 1-(5'-Phosphoribosyl)-5-amino-4-(N-succinocarboxamide)-imidazole <=> 1-(5'-Phosphoribosyl)-5-amino-4-imidazolecarboxamide. 1-(5'-Phosphoribosyl)-5-amino-4-(N-succinocarboxamide)-imidazole <=> Fumarate + 1-(5'-Phosphoribosyl)-5-amino-4-imidazolecarboxamide (R04559, EC 4.3.2.2). Catalysed by adenylosuccinate lyase: purB (M8233_09795).
10. 1-(5'-Phosphoribosyl)-5-amino-4-imidazolecarboxamide <=> 1-(5'-Phosphoribosyl)-5-formamido-4-imidazolecarboxamide. 10-Formyltetrahydrofolate + 1-(5'-Phosphoribosyl)-5-amino-4-imidazolecarboxamide <=> Tetrahydrofolate + 1-(5'-Phosphoribosyl)-5-formamido-4-imidazolecarboxamide (R04560, EC 2.1.2.3). Catalysed by phosphoribosylaminoimidazolecarboxamide formyltransferase / IMP cyclohydrolase: purH (M8233_02035).
11. 1-(5'-Phosphoribosyl)-5-formamido-4-imidazolecarboxamide <=> IMP. IMP + H2O <=> 1-(5'-Phosphoribosyl)-5-formamido-4-imidazolecarboxamide (R01127, EC 3.5.4.10). Catalysed by phosphoribosylaminoimidazolecarboxamide formyltransferase / IMP cyclohydrolase: purH.

Glycolysis (Embden-Meyerhof pathway), glucose => pyruvate (module M00001, complete in this genome)
1. alpha-D-Glucose <=> alpha-D-Glucose 6-phosphate. Polyphosphate + alpha-D-Glucose <=> Polyphosphate + alpha-D-Glucose 6-phosphate (R02189, EC 2.7.1.63). Catalysed by polyphosphate glucokinase: M8233_06460.
2. alpha-D-Glucose 6-phosphate <=> D-Fructose 6-phosphate (R13199, EC 5.3.1.9). Catalysed by glucose-6-phosphate isomerase: M8233_05395.
3. D-Fructose 6-phosphate <=> D-Fructose 1,6-bisphosphate. ATP + D-Fructose 6-phosphate <=> ADP + D-Fructose 1,6-bisphosphate (R00756, EC 2.7.1.11). Catalysed by ATP-dependent phosphofructokinase / diphosphate-dependent phosphofructokinase: M8233_08310.
4. D-Fructose 1,6-bisphosphate <=> Glycerone phosphate + D-Glyceraldehyde 3-phosphate (R01068, EC 4.1.2.13). Catalysed by fructose-bisphosphate aldolase, class I: M8233_02975; fructose-bisphosphate aldolase, class II: fbaA (M8233_00770).
5. Glycerone phosphate <=> D-Glyceraldehyde 3-phosphate. D-Glyceraldehyde 3-phosphate <=> Glycerone phosphate (R01015, EC 5.3.1.1). Catalysed by triosephosphate isomerase (TIM): tpiA (M8233_05375).
6. D-Glyceraldehyde 3-phosphate <=> 3-Phospho-D-glyceroyl phosphate. D-Glyceraldehyde 3-phosphate + Orthophosphate + NAD+ <=> 3-Phospho-D-glyceroyl phosphate + NADH + H+ (R01061, EC 1.2.1.12, 1.2.1.59). Catalysed by glyceraldehyde 3-phosphate dehydrogenase (phosphorylating): M8233_04455, gap (M8233_05365); glyceraldehyde-3-phosphate dehydrogenase (NAD(P)+) (phosphorylating): M8233_02980. Alternatively: D-Glyceraldehyde 3-phosphate + Orthophosphate + NADP+ <=> 3-Phospho-D-glyceroyl phosphate + NADPH + H+ (R01063, EC 1.2.1.59). Catalysed by glyceraldehyde-3-phosphate dehydrogenase (NAD(P)+) (phosphorylating): M8233_02980.
7. 3-Phospho-D-glyceroyl phosphate <=> 3-Phospho-D-glycerate. ATP + 3-Phospho-D-glycerate <=> ADP + 3-Phospho-D-glyceroyl phosphate (R01512, EC 2.7.2.3). Catalysed by phosphoglycerate kinase: M8233_05370.
8. 3-Phospho-D-glycerate <=> 2-Phospho-D-glycerate. 2-Phospho-D-glycerate <=> 3-Phospho-D-glycerate (R01518, EC 5.4.2.11). Catalysed by 2,3-bisphosphoglycerate-dependent phosphoglycerate mutase: M8233_01625.
9. 2-Phospho-D-glycerate <=> Phosphoenolpyruvate. 2-Phospho-D-glycerate <=> Phosphoenolpyruvate + H2O (R00658, EC 4.2.1.11). Catalysed by enolase 1/2/3: eno (M8233_02260).
10. Phosphoenolpyruvate <=> Pyruvate. ATP + Pyruvate <=> ADP + Phosphoenolpyruvate (R00200, EC 2.7.1.40). Catalysed by pyruvate kinase: pyk (M8233_05200), M8233_07315.

Histidine biosynthesis, PRPP => histidine (module M00026, complete in this genome)
1. 5-Phospho-alpha-D-ribose 1-diphosphate <=> 1-(5-Phospho-D-ribosyl)-ATP. 1-(5-Phospho-D-ribosyl)-ATP + Diphosphate <=> ATP + 5-Phospho-alpha-D-ribose 1-diphosphate (R01071, EC 2.4.2.17). Catalysed by ATP phosphoribosyltransferase: hisG (M8233_05140).
2. 1-(5-Phospho-D-ribosyl)-ATP <=> Phosphoribosyl-AMP. 1-(5-Phospho-D-ribosyl)-ATP + H2O <=> Phosphoribosyl-AMP + Diphosphate (R04035, EC 3.6.1.31). Catalysed by phosphoribosyl-ATP pyrophosphohydrolase: M8233_05135.
3. Phosphoribosyl-AMP <=> 5-(5-Phospho-D-ribosylaminoformimino)-1-(5-phosphoribosyl)-imidazole-4-carboxamide. Phosphoribosyl-AMP + H2O <=> 5-(5-Phospho-D-ribosylaminoformimino)-1-(5-phosphoribosyl)-imidazole-4-carboxamide (R04037, EC 3.5.4.19). Catalysed by phosphoribosyl-AMP cyclohydrolase: hisI (M8233_05150).
4. 5-(5-Phospho-D-ribosylaminoformimino)-1-(5-phosphoribosyl)-imidazole-4-carboxamide <=> N-(5'-Phospho-D-1'-ribulosylformimino)-5-amino-1-(5''-phospho-D-ribosyl)-4-imidazolecarboxamide (R04640, EC 5.3.1.16). Catalysed by phosphoribosyl isomerase A: priA (M8233_03425).
5. N-(5'-Phospho-D-1'-ribulosylformimino)-5-amino-1-(5''-phospho-D-ribosyl)-4-imidazolecarboxamide <=> D-erythro-1-(Imidazol-4-yl)glycerol 3-phosphate. N-(5'-Phospho-D-1'-ribulosylformimino)-5-amino-1-(5''-phospho-D-ribosyl)-4-imidazolecarboxamide + L-Glutamine <=> D-erythro-1-(Imidazol-4-yl)glycerol 3-phosphate + 1-(5'-Phosphoribosyl)-5-amino-4-imidazolecarboxamide + L-Glutamate (R04558, EC 4.3.2.10). Catalysed by imidazole glycerol-phosphate synthase subunit HisF: hisF (M8233_05145); imidazole glycerol-phosphate synthase subunit HisH: hisH (M8233_03415).
6. D-erythro-1-(Imidazol-4-yl)glycerol 3-phosphate <=> 3-(Imidazol-4-yl)-2-oxopropyl phosphate. D-erythro-1-(Imidazol-4-yl)glycerol 3-phosphate <=> 3-(Imidazol-4-yl)-2-oxopropyl phosphate + H2O (R03457, EC 4.2.1.19). Catalysed by imidazoleglycerol-phosphate dehydratase: hisB (M8233_03410).
7. 3-(Imidazol-4-yl)-2-oxopropyl phosphate <=> L-Histidinol phosphate. L-Histidinol phosphate + 2-Oxoglutarate <=> 3-(Imidazol-4-yl)-2-oxopropyl phosphate + L-Glutamate (R03243, EC 2.6.1.9). Catalysed by histidinol-phosphate aminotransferase: M8233_03405, M8233_09655.
8. L-Histidinol phosphate <=> L-Histidinol. L-Histidinol phosphate + H2O <=> L-Histidinol + Orthophosphate (R03013, EC 3.1.3.15). Catalysed by histidinol-phosphatase: hisN (M8233_03565).
9. L-Histidinol <=> L-Histidinal. L-Histidinol + NAD+ <=> L-Histidinal + NADH + H+ (R03012, EC 1.1.1.23). Catalysed by histidinol dehydrogenase: hisD (M8233_09175).
10. L-Histidinal <=> L-Histidine. L-Histidinal + H2O + NAD+ <=> L-Histidine + NADH + H+ (R01163, EC 1.1.1.23). Catalysed by histidinol dehydrogenase: hisD.

Gluconeogenesis, oxaloacetate => fructose-6P (module M00003, complete in this genome)
1. Oxaloacetate <=> Phosphoenolpyruvate. GTP + Oxaloacetate <=> GDP + Phosphoenolpyruvate + CO2 (R00431, EC 4.1.1.32). Catalysed by phosphoenolpyruvate carboxykinase (GTP): M8233_01515. Alternatively: ITP + Oxaloacetate <=> IDP + Phosphoenolpyruvate + CO2 (R00726, EC 4.1.1.32). Catalysed by phosphoenolpyruvate carboxykinase (GTP): M8233_01515.
2. Phosphoenolpyruvate <=> 2-Phospho-D-glycerate. Reaction R00658 (eno), as in step 9 of module M00001.
3. 2-Phospho-D-glycerate <=> 3-Phospho-D-glycerate. Reaction R01518 (M8233_01625), as in step 8 of module M00001.
4. 3-Phospho-D-glycerate <=> 3-Phospho-D-glyceroyl phosphate. Reaction R01512 (M8233_05370), as in step 7 of module M00001.
5. 3-Phospho-D-glyceroyl phosphate <=> D-Glyceraldehyde 3-phosphate. Reaction R01061 (M8233_04455, gap, M8233_02980), as in step 6 of module M00001. Alternatively: Reaction R01063 (M8233_02980), as in step 6 of module M00001.
6. D-Glyceraldehyde 3-phosphate <=> Glycerone phosphate. Reaction R01015 (tpiA), as in step 5 of module M00001.
7. Glycerone phosphate + D-Glyceraldehyde 3-phosphate <=> D-Fructose 1,6-bisphosphate. Reaction R01068 (M8233_02975, fbaA), as in step 4 of module M00001.
8. D-Fructose 1,6-bisphosphate <=> D-Fructose 6-phosphate. D-Fructose 1,6-bisphosphate + H2O <=> D-Fructose 6-phosphate + Orthophosphate (R00762, EC 3.1.3.11). Catalysed by fructose-1,6-bisphosphatase II: glpX (M8233_02375).

Lysine biosynthesis, succinyl-DAP pathway, aspartate => lysine (module M00016, complete in this genome)
1. L-Aspartate <=> 4-Phospho-L-aspartate. ATP + L-Aspartate <=> ADP + 4-Phospho-L-aspartate (R00480, EC 2.7.2.4). Catalysed by aspartate kinase: M8233_01105.
2. 4-Phospho-L-aspartate <=> L-Aspartate 4-semialdehyde. L-Aspartate 4-semialdehyde + Orthophosphate + NADP+ <=> 4-Phospho-L-aspartate + NADPH + H+ (R02291, EC 1.2.1.11). Catalysed by aspartate-semialdehyde dehydrogenase: asd (M8233_08365).
3. L-Aspartate 4-semialdehyde <=> (2S,4S)-4-Hydroxy-2,3,4,5-tetrahydrodipicolinate. L-Aspartate 4-semialdehyde + Pyruvate <=> (2S,4S)-4-Hydroxy-2,3,4,5-tetrahydrodipicolinate + H2O (R10147, EC 4.3.3.7). Catalysed by 4-hydroxy-tetrahydrodipicolinate synthase: dapA (M8233_03310).
4. (2S,4S)-4-Hydroxy-2,3,4,5-tetrahydrodipicolinate <=> 2,3,4,5-Tetrahydrodipicolinate. 2,3,4,5-Tetrahydrodipicolinate + NAD+ + H2O <=> (2S,4S)-4-Hydroxy-2,3,4,5-tetrahydrodipicolinate + NADH + H+ (R04198, EC 1.17.1.8). Catalysed by 4-hydroxy-tetrahydrodipicolinate reductase: dapB (M8233_03295). Alternatively: 2,3,4,5-Tetrahydrodipicolinate + NADP+ + H2O <=> (2S,4S)-4-Hydroxy-2,3,4,5-tetrahydrodipicolinate + NADPH + H+ (R04199, EC 1.17.1.8). Catalysed by 4-hydroxy-tetrahydrodipicolinate reductase: dapB.
5. 2,3,4,5-Tetrahydrodipicolinate <=> N-Succinyl-2-L-amino-6-oxoheptanedioate. Succinyl-CoA + 2,3,4,5-Tetrahydrodipicolinate + H2O <=> CoA + N-Succinyl-2-L-amino-6-oxoheptanedioate (R04365, EC 2.3.1.117). Catalysed by 2,3,4,5-tetrahydropyridine-2,6-dicarboxylate N-succinyltransferase: dapD (M8233_07395).
6. N-Succinyl-2-L-amino-6-oxoheptanedioate <=> N-Succinyl-LL-2,6-diaminoheptanedioate. N-Succinyl-LL-2,6-diaminoheptanedioate + 2-Oxoglutarate <=> N-Succinyl-2-L-amino-6-oxoheptanedioate + L-Glutamate (R04475, EC 2.6.1.17). Catalysed by acetylornithine/N-succinyldiaminopimelate aminotransferase: M8233_06895; N-succinyldiaminopimelate aminotransferase: M8233_04160.
7. N-Succinyl-LL-2,6-diaminoheptanedioate <=> LL-2,6-Diaminoheptanedioate. N-Succinyl-LL-2,6-diaminoheptanedioate + H2O <=> Succinate + LL-2,6-Diaminoheptanedioate (R02734, EC 3.5.1.18). Catalysed by succinyl-diaminopimelate desuccinylase: dapE (M8233_07390).
8. LL-2,6-Diaminoheptanedioate <=> meso-2,6-Diaminoheptanedioate (R02735, EC 5.1.1.7). Catalysed by diaminopimelate epimerase: dapF (M8233_03370).
9. meso-2,6-Diaminoheptanedioate <=> L-Lysine. meso-2,6-Diaminoheptanedioate <=> L-Lysine + CO2 (R00451, EC 4.1.1.20). Catalysed by diaminopimelate decarboxylase: lysA (M8233_03735).

C5 isoprenoid biosynthesis, non-mevalonate pathway (module M00096, complete in this genome)
1. D-Glyceraldehyde 3-phosphate + Pyruvate <=> 1-Deoxy-D-xylulose 5-phosphate. Pyruvate + D-Glyceraldehyde 3-phosphate <=> 1-Deoxy-D-xylulose 5-phosphate + CO2 (R05636, EC 2.2.1.7). Catalysed by 1-deoxy-D-xylulose-5-phosphate synthase: dxs (M8233_06210).
